Andres (Talon-Jost/SynCom): putrescine degradation III
Organism: an organism or community that the file does not name
41 reactions and 32 genes.

1. 2,5-dioxopentanoate:NADP+ 5-oxidoreductase (rxn00196_c0), EC 1.2.1.26
   H2O + NADP + 2,5-Dioxopentanoate <=> 2 H+ + 2-Oxoglutarate + NADPH  (cytosol)
   Genes: gnl_DSMZ_unitig_0_quiver_consensus_1266793_1265372 or gnl_DSMZ_unitig_0_quiver_consensus_1271596_1270181 or gnl_DSMZ_unitig_0_quiver_consensus_2336076_2337554 or gnl_DSMZ_unitig_0_quiver_consensus_240730_242166 or gnl_DSMZ_unitig_0_quiver_consensus_2675802_2677316 or gnl_DSMZ_unitig_0_quiver_consensus_3129301_3130752 or gnl_DSMZ_unitig_0_quiver_consensus_3474543_3475964 or gnl_DSMZ_unitig_0_quiver_consensus_3929091_3930542 or gnl_DSMZ_unitig_0_quiver_consensus_398703_397282 or gnl_DSMZ_unitig_0_quiver_consensus_4062040_4060589 or gnl_DSMZ_unitig_0_quiver_consensus_4098407_4096932 or gnl_DSMZ_unitig_0_quiver_consensus_4192410_4190968 or gnl_DSMZ_unitig_0_quiver_consensus_4339104_4340543 or gnl_DSMZ_unitig_0_quiver_consensus_4456530_4457885 or gnl_DSMZ_unitig_0_quiver_consensus_5575875_5574460 or gnl_DSMZ_unitig_0_quiver_consensus_5932850_5931411 or gnl_DSMZ_unitig_0_quiver_consensus_6231957_6233459 or gnl_DSMZ_unitig_0_quiver_consensus_6529508_6530965 or gnl_DSMZ_unitig_0_quiver_consensus_6630116_6631471 or gnl_DSMZ_unitig_0_quiver_consensus_6859512_6858040 or gnl_DSMZ_unitig_0_quiver_consensus_819159_820610 or gnl_DSMZ_unitig_0_quiver_consensus_839521_840966

2. Acetaldehyde:NAD+ oxidoreductase (rxn00506_c0), EC 1.2.1.5
   H2O + NAD + Acetaldehyde => 2 H+ + NADH + Acetate  (cytosol)
   Genes: gnl_DSMZ_unitig_0_quiver_consensus_1266793_1265372 or gnl_DSMZ_unitig_0_quiver_consensus_1271596_1270181 or gnl_DSMZ_unitig_0_quiver_consensus_2336076_2337554 or gnl_DSMZ_unitig_0_quiver_consensus_240730_242166 or gnl_DSMZ_unitig_0_quiver_consensus_2675802_2677316 or gnl_DSMZ_unitig_0_quiver_consensus_3129301_3130752 or gnl_DSMZ_unitig_0_quiver_consensus_3474489_3475952 or gnl_DSMZ_unitig_0_quiver_consensus_3929091_3930542 or gnl_DSMZ_unitig_0_quiver_consensus_398703_397282 or gnl_DSMZ_unitig_0_quiver_consensus_4062040_4060589 or gnl_DSMZ_unitig_0_quiver_consensus_4098407_4096932 or gnl_DSMZ_unitig_0_quiver_consensus_4192410_4190968 or gnl_DSMZ_unitig_0_quiver_consensus_4339104_4340543 or gnl_DSMZ_unitig_0_quiver_consensus_5575875_5574460 or gnl_DSMZ_unitig_0_quiver_consensus_5932850_5931411 or gnl_DSMZ_unitig_0_quiver_consensus_6231957_6233459 or gnl_DSMZ_unitig_0_quiver_consensus_6529508_6530965 or gnl_DSMZ_unitig_0_quiver_consensus_6630116_6631471 or gnl_DSMZ_unitig_0_quiver_consensus_6859512_6858040

3. 3-aminopropanal:NAD+ oxidoreductase (rxn00653_c0), EC 1.2.1.19, 1.5.1.35
   2 H+ + NADH + beta-Alanine <=> H2O + NAD + 3-Aminopropanal  (cytosol)
   Genes: gnl_DSMZ_unitig_0_quiver_consensus_1266793_1265372 or gnl_DSMZ_unitig_0_quiver_consensus_1271596_1270181 or gnl_DSMZ_unitig_0_quiver_consensus_2336076_2337554 or gnl_DSMZ_unitig_0_quiver_consensus_240730_242166 or gnl_DSMZ_unitig_0_quiver_consensus_2675802_2677316 or gnl_DSMZ_unitig_0_quiver_consensus_3129301_3130752 or gnl_DSMZ_unitig_0_quiver_consensus_3474489_3475952 or gnl_DSMZ_unitig_0_quiver_consensus_3929091_3930542 or gnl_DSMZ_unitig_0_quiver_consensus_398703_397282 or gnl_DSMZ_unitig_0_quiver_consensus_4062040_4060589 or gnl_DSMZ_unitig_0_quiver_consensus_4098407_4096932 or gnl_DSMZ_unitig_0_quiver_consensus_4192410_4190968 or gnl_DSMZ_unitig_0_quiver_consensus_4339104_4340543 or gnl_DSMZ_unitig_0_quiver_consensus_5575875_5574460 or gnl_DSMZ_unitig_0_quiver_consensus_5932850_5931411 or gnl_DSMZ_unitig_0_quiver_consensus_6231957_6233459 or gnl_DSMZ_unitig_0_quiver_consensus_6529508_6530965 or gnl_DSMZ_unitig_0_quiver_consensus_6630116_6631471 or gnl_DSMZ_unitig_0_quiver_consensus_6859512_6858040

4. D-Glyceraldehyde:NAD+ oxidoreductase (rxn01286_c0), EC 1.2.1.3, 1.1.1.70
   H2O + NAD + D-Glyceraldehyde => 2 H+ + NADH + Glycerate  (cytosol)
   Genes: gnl_DSMZ_unitig_0_quiver_consensus_1266793_1265372 or gnl_DSMZ_unitig_0_quiver_consensus_1271596_1270181 or gnl_DSMZ_unitig_0_quiver_consensus_2336076_2337554 or gnl_DSMZ_unitig_0_quiver_consensus_240730_242166 or gnl_DSMZ_unitig_0_quiver_consensus_2675802_2677316 or gnl_DSMZ_unitig_0_quiver_consensus_3129301_3130752 or gnl_DSMZ_unitig_0_quiver_consensus_3474543_3475964 or gnl_DSMZ_unitig_0_quiver_consensus_3929091_3930542 or gnl_DSMZ_unitig_0_quiver_consensus_398718_397255 or gnl_DSMZ_unitig_0_quiver_consensus_4062040_4060589 or gnl_DSMZ_unitig_0_quiver_consensus_4098407_4096932 or gnl_DSMZ_unitig_0_quiver_consensus_4192410_4190968 or gnl_DSMZ_unitig_0_quiver_consensus_4339104_4340543 or gnl_DSMZ_unitig_0_quiver_consensus_5575875_5574460 or gnl_DSMZ_unitig_0_quiver_consensus_6231957_6233459 or gnl_DSMZ_unitig_0_quiver_consensus_6529508_6530965 or gnl_DSMZ_unitig_0_quiver_consensus_6630116_6631471 or gnl_DSMZ_unitig_0_quiver_consensus_6859512_6858040

5. 4-Aminobutyraldehyde:NAD+ oxidoreductase (rxn01459_c0), EC 1.2.1.3, 1.1.1.70
   H2O + NADP + 4-Aminobutanal => 2 H+ + NADPH + GABA  (cytosol)
   Genes: gnl_DSMZ_unitig_0_quiver_consensus_1266793_1265372 or gnl_DSMZ_unitig_0_quiver_consensus_1271596_1270181 or gnl_DSMZ_unitig_0_quiver_consensus_2336076_2337554 or gnl_DSMZ_unitig_0_quiver_consensus_240730_242166 or gnl_DSMZ_unitig_0_quiver_consensus_2675802_2677316 or gnl_DSMZ_unitig_0_quiver_consensus_3129301_3130752 or gnl_DSMZ_unitig_0_quiver_consensus_3474543_3475964 or gnl_DSMZ_unitig_0_quiver_consensus_3929091_3930542 or gnl_DSMZ_unitig_0_quiver_consensus_398718_397255 or gnl_DSMZ_unitig_0_quiver_consensus_4062040_4060589 or gnl_DSMZ_unitig_0_quiver_consensus_4098407_4096932 or gnl_DSMZ_unitig_0_quiver_consensus_4192410_4190968 or gnl_DSMZ_unitig_0_quiver_consensus_4339104_4340543 or gnl_DSMZ_unitig_0_quiver_consensus_5575875_5574460 or gnl_DSMZ_unitig_0_quiver_consensus_6231957_6233459 or gnl_DSMZ_unitig_0_quiver_consensus_6529508_6530965 or gnl_DSMZ_unitig_0_quiver_consensus_6630116_6631471 or gnl_DSMZ_unitig_0_quiver_consensus_6859512_6858040

6. Tryptamine:oxygen oxidoreductase(deaminating)(flavin-containing) (rxn01564_c0), EC 1.4.3.4, 1.4.3.9
   H2O + O2 + Tryptamine => H2O2 + NH3 + Indoleacetaldehyde  (cytosol)
   Genes: gnl_DSMZ_unitig_0_quiver_consensus_1566758_1568098

7. Indole-3-acetaldehyde:NAD+ oxidoreductase (rxn01937_c0), EC 1.2.1.3, 1.1.1.70
   H2O + NAD + Indoleacetaldehyde <=> 2 H+ + NADH + Indoleacetate  (cytosol)
   Genes: gnl_DSMZ_unitig_0_quiver_consensus_1266793_1265372 or gnl_DSMZ_unitig_0_quiver_consensus_1271596_1270181 or gnl_DSMZ_unitig_0_quiver_consensus_2336076_2337554 or gnl_DSMZ_unitig_0_quiver_consensus_240730_242166 or gnl_DSMZ_unitig_0_quiver_consensus_2675802_2677316 or gnl_DSMZ_unitig_0_quiver_consensus_3129301_3130752 or gnl_DSMZ_unitig_0_quiver_consensus_3474543_3475964 or gnl_DSMZ_unitig_0_quiver_consensus_3929091_3930542 or gnl_DSMZ_unitig_0_quiver_consensus_398718_397255 or gnl_DSMZ_unitig_0_quiver_consensus_4062040_4060589 or gnl_DSMZ_unitig_0_quiver_consensus_4098407_4096932 or gnl_DSMZ_unitig_0_quiver_consensus_4192410_4190968 or gnl_DSMZ_unitig_0_quiver_consensus_4339104_4340543 or gnl_DSMZ_unitig_0_quiver_consensus_5575875_5574460 or gnl_DSMZ_unitig_0_quiver_consensus_6231957_6233459 or gnl_DSMZ_unitig_0_quiver_consensus_6529508_6530965 or gnl_DSMZ_unitig_0_quiver_consensus_6630116_6631471 or gnl_DSMZ_unitig_0_quiver_consensus_6859512_6858040

8. Tyramine:oxygen oxidoreductase(deaminating)(flavin-containing) (rxn01715_c0), EC 1.4.3.4, 1.4.3.9
   H2O + O2 + Tyramine => H2O2 + NH3 + 4-Hydroxyphenylacetaldehyde  (cytosol)
   Genes: gnl_DSMZ_unitig_0_quiver_consensus_1566758_1568098

9. Aminoacetone:oxygen oxidoreductase(deaminating)(flavin-containing) (rxn01833_c0), EC 1.4.3.4, 1.4.3.9
   H2O + O2 + Aminoacetone => H2O2 + NH3 + 2-Oxopropanal  (cytosol)
   Genes: gnl_DSMZ_unitig_0_quiver_consensus_1566758_1568098

10. 4-[(1R)-2-Amino-1-hydroxyethyl]-1,2-benzenediol:oxygen oxidoreductase(deaminating)(flavin-containing) (rxn01836_c0), EC 1.4.3.4, 1.4.3.9
   H2O + O2 + Arterenol => H2O2 + NH3 + 3,4-Dihydroxymandelaldehyde  (cytosol)
   Genes: gnl_DSMZ_unitig_0_quiver_consensus_1566758_1568098

11. 3,4-Dihydroxymandelaldehyde:NAD+ oxidoreductase (rxn03335_c0), EC 1.2.1.5
   H2O + NAD + 3,4-Dihydroxymandelaldehyde <=> 2 H+ + NADH + Dihydroxymandelic acid  (cytosol)
   Genes: gnl_DSMZ_unitig_0_quiver_consensus_1266793_1265372 or gnl_DSMZ_unitig_0_quiver_consensus_1271596_1270181 or gnl_DSMZ_unitig_0_quiver_consensus_2336076_2337554 or gnl_DSMZ_unitig_0_quiver_consensus_240730_242166 or gnl_DSMZ_unitig_0_quiver_consensus_2675802_2677316 or gnl_DSMZ_unitig_0_quiver_consensus_3129301_3130752 or gnl_DSMZ_unitig_0_quiver_consensus_3474489_3475952 or gnl_DSMZ_unitig_0_quiver_consensus_3929091_3930542 or gnl_DSMZ_unitig_0_quiver_consensus_398703_397282 or gnl_DSMZ_unitig_0_quiver_consensus_4062040_4060589 or gnl_DSMZ_unitig_0_quiver_consensus_4098407_4096932 or gnl_DSMZ_unitig_0_quiver_consensus_4192410_4190968 or gnl_DSMZ_unitig_0_quiver_consensus_4339104_4340543 or gnl_DSMZ_unitig_0_quiver_consensus_5575875_5574460 or gnl_DSMZ_unitig_0_quiver_consensus_5932850_5931411 or gnl_DSMZ_unitig_0_quiver_consensus_6231957_6233459 or gnl_DSMZ_unitig_0_quiver_consensus_6529508_6530965 or gnl_DSMZ_unitig_0_quiver_consensus_6630116_6631471 or gnl_DSMZ_unitig_0_quiver_consensus_6859512_6858040

12. 4-aminobutanal:NAD+ 1-oxidoreductase (rxn01851_c0), EC 1.2.1.19, 1.5.1.35
   H2O + NAD + 4-Aminobutanal => 2 H+ + NADH + GABA  (cytosol)
   Genes: gnl_DSMZ_unitig_0_quiver_consensus_1266793_1265372 or gnl_DSMZ_unitig_0_quiver_consensus_1271596_1270181 or gnl_DSMZ_unitig_0_quiver_consensus_2336076_2337554 or gnl_DSMZ_unitig_0_quiver_consensus_240730_242166 or gnl_DSMZ_unitig_0_quiver_consensus_2675802_2677316 or gnl_DSMZ_unitig_0_quiver_consensus_3129301_3130752 or gnl_DSMZ_unitig_0_quiver_consensus_3474543_3475964 or gnl_DSMZ_unitig_0_quiver_consensus_3929091_3930542 or gnl_DSMZ_unitig_0_quiver_consensus_398718_397255 or gnl_DSMZ_unitig_0_quiver_consensus_4062040_4060589 or gnl_DSMZ_unitig_0_quiver_consensus_4098407_4096932 or gnl_DSMZ_unitig_0_quiver_consensus_4192410_4190968 or gnl_DSMZ_unitig_0_quiver_consensus_4339104_4340543 or gnl_DSMZ_unitig_0_quiver_consensus_5575875_5574460 or gnl_DSMZ_unitig_0_quiver_consensus_5932829_5931387 or gnl_DSMZ_unitig_0_quiver_consensus_6231957_6233459 or gnl_DSMZ_unitig_0_quiver_consensus_6529508_6530965 or gnl_DSMZ_unitig_0_quiver_consensus_6630116_6631471 or gnl_DSMZ_unitig_0_quiver_consensus_6859512_6858040

13. Phenethylamine:oxygen oxidoreductase (deaminating) (rxn01903_c0), EC 1.4.3.4, 1.4.3.9
   H2O + O2 + Phenethylamine => H2O2 + NH3 + alpha-Tolualdehyde  (cytosol)
   Genes: gnl_DSMZ_unitig_0_quiver_consensus_1566758_1568098

14. 5-Hydroxytryptamine:oxygen oxidoreductase(deaminating)(flavin-containing) (rxn02081_c0), EC 1.4.3.4, 1.4.3.9
   H2O + O2 + Serotonin => H2O2 + NH3 + 5-Hydroxyindoleacetaldehyde  (cytosol)
   Genes: gnl_DSMZ_unitig_0_quiver_consensus_1566758_1568098

15. 5-Hydroxyindoleacetaldehyde:NAD+ oxidoreductase (rxn03354_c0), EC 1.2.1.3, 1.1.1.70
   H2O + NAD + 5-Hydroxyindoleacetaldehyde <=> 2 H+ + NADH + 5-Hydroxyindoleacetate  (cytosol)
   Genes: gnl_DSMZ_unitig_0_quiver_consensus_1266793_1265372 or gnl_DSMZ_unitig_0_quiver_consensus_1271596_1270181 or gnl_DSMZ_unitig_0_quiver_consensus_2336076_2337554 or gnl_DSMZ_unitig_0_quiver_consensus_240730_242166 or gnl_DSMZ_unitig_0_quiver_consensus_2675802_2677316 or gnl_DSMZ_unitig_0_quiver_consensus_3129301_3130752 or gnl_DSMZ_unitig_0_quiver_consensus_3474543_3475964 or gnl_DSMZ_unitig_0_quiver_consensus_3929091_3930542 or gnl_DSMZ_unitig_0_quiver_consensus_398718_397255 or gnl_DSMZ_unitig_0_quiver_consensus_4062040_4060589 or gnl_DSMZ_unitig_0_quiver_consensus_4098407_4096932 or gnl_DSMZ_unitig_0_quiver_consensus_4192410_4190968 or gnl_DSMZ_unitig_0_quiver_consensus_4339104_4340543 or gnl_DSMZ_unitig_0_quiver_consensus_5575875_5574460 or gnl_DSMZ_unitig_0_quiver_consensus_6231957_6233459 or gnl_DSMZ_unitig_0_quiver_consensus_6529508_6530965 or gnl_DSMZ_unitig_0_quiver_consensus_6630116_6631471 or gnl_DSMZ_unitig_0_quiver_consensus_6859512_6858040

16. 4-[(1R)-1-Hydroxy-2-(methylamino)ethyl]-1,2-benzenediol:oxygen oxidoreductase(deaminating)(flavin-containing) (rxn02087_c0), EC 1.4.3.4, 1.4.3.9
   H2O + O2 + L-Adrenaline => H2O2 + 3,4-Dihydroxymandelaldehyde + Methanamine  (cytosol)
   Genes: gnl_DSMZ_unitig_0_quiver_consensus_1566758_1568098

17. 2-Propyn-1-al:NAD+ oxidoreductase (rxn02106_c0), EC 1.2.1.3, 1.1.1.70
   H2O + NAD + 2-Propyn-1-al <=> 2 H+ + NADH + Propynoate  (cytosol)
   Genes: gnl_DSMZ_unitig_0_quiver_consensus_1266793_1265372 or gnl_DSMZ_unitig_0_quiver_consensus_1271596_1270181 or gnl_DSMZ_unitig_0_quiver_consensus_2336076_2337554 or gnl_DSMZ_unitig_0_quiver_consensus_240730_242166 or gnl_DSMZ_unitig_0_quiver_consensus_2675802_2677316 or gnl_DSMZ_unitig_0_quiver_consensus_3129301_3130752 or gnl_DSMZ_unitig_0_quiver_consensus_3474543_3475964 or gnl_DSMZ_unitig_0_quiver_consensus_3929091_3930542 or gnl_DSMZ_unitig_0_quiver_consensus_398718_397255 or gnl_DSMZ_unitig_0_quiver_consensus_4062040_4060589 or gnl_DSMZ_unitig_0_quiver_consensus_4098407_4096932 or gnl_DSMZ_unitig_0_quiver_consensus_4192410_4190968 or gnl_DSMZ_unitig_0_quiver_consensus_4339104_4340543 or gnl_DSMZ_unitig_0_quiver_consensus_5575875_5574460 or gnl_DSMZ_unitig_0_quiver_consensus_6231957_6233459 or gnl_DSMZ_unitig_0_quiver_consensus_6529508_6530965 or gnl_DSMZ_unitig_0_quiver_consensus_6630116_6631471 or gnl_DSMZ_unitig_0_quiver_consensus_6859512_6858040

18. D-Glucuronolactone:NAD+ oxidoreductase (rxn02122_c0), EC 1.2.1.3, 1.1.1.70
   2 H2O + NAD + Glucurone => 3 H+ + NADH + D-Glucarate  (cytosol)
   Genes: gnl_DSMZ_unitig_0_quiver_consensus_1266793_1265372 or gnl_DSMZ_unitig_0_quiver_consensus_1271596_1270181 or gnl_DSMZ_unitig_0_quiver_consensus_2336076_2337554 or gnl_DSMZ_unitig_0_quiver_consensus_240730_242166 or gnl_DSMZ_unitig_0_quiver_consensus_2675802_2677316 or gnl_DSMZ_unitig_0_quiver_consensus_3129301_3130752 or gnl_DSMZ_unitig_0_quiver_consensus_3474543_3475964 or gnl_DSMZ_unitig_0_quiver_consensus_3929091_3930542 or gnl_DSMZ_unitig_0_quiver_consensus_398718_397255 or gnl_DSMZ_unitig_0_quiver_consensus_4062040_4060589 or gnl_DSMZ_unitig_0_quiver_consensus_4098407_4096932 or gnl_DSMZ_unitig_0_quiver_consensus_4192410_4190968 or gnl_DSMZ_unitig_0_quiver_consensus_4339104_4340543 or gnl_DSMZ_unitig_0_quiver_consensus_5575875_5574460 or gnl_DSMZ_unitig_0_quiver_consensus_6231957_6233459 or gnl_DSMZ_unitig_0_quiver_consensus_6529508_6530965 or gnl_DSMZ_unitig_0_quiver_consensus_6630116_6631471 or gnl_DSMZ_unitig_0_quiver_consensus_6859512_6858040

19. 4-Trimethylammoniobutanal:NAD+ 1-oxidoreductase (rxn02350_c0), EC 1.2.1.47
   H2O + NAD + 4-Trimethylammoniobutanal <=> 2 H+ + NADH + gamma-butyrobetaine  (cytosol)
   Genes: gnl_DSMZ_unitig_0_quiver_consensus_1266793_1265372 or gnl_DSMZ_unitig_0_quiver_consensus_1271599_1270178 or gnl_DSMZ_unitig_0_quiver_consensus_2336076_2337554 or gnl_DSMZ_unitig_0_quiver_consensus_240730_242166 or gnl_DSMZ_unitig_0_quiver_consensus_2675802_2677316 or gnl_DSMZ_unitig_0_quiver_consensus_3129301_3130752 or gnl_DSMZ_unitig_0_quiver_consensus_3474543_3475964 or gnl_DSMZ_unitig_0_quiver_consensus_3929091_3930542 or gnl_DSMZ_unitig_0_quiver_consensus_398703_397282 or gnl_DSMZ_unitig_0_quiver_consensus_4062040_4060589 or gnl_DSMZ_unitig_0_quiver_consensus_4098407_4096932 or gnl_DSMZ_unitig_0_quiver_consensus_4192410_4190968 or gnl_DSMZ_unitig_0_quiver_consensus_4339101_4340543 or gnl_DSMZ_unitig_0_quiver_consensus_4456539_4457882 or gnl_DSMZ_unitig_0_quiver_consensus_5575875_5574460 or gnl_DSMZ_unitig_0_quiver_consensus_5932829_5931387 or gnl_DSMZ_unitig_0_quiver_consensus_6231957_6233459 or gnl_DSMZ_unitig_0_quiver_consensus_6529508_6530965 or gnl_DSMZ_unitig_0_quiver_consensus_6630116_6631471 or gnl_DSMZ_unitig_0_quiver_consensus_6859512_6858040 or gnl_DSMZ_unitig_0_quiver_consensus_839521_840966

20. (S)-Methylmalonate semialdehyde:NAD+ oxidoreductase (rxn02729_c0), EC 1.2.1.3, 1.1.1.70
   H2O + NAD + 3-Oxo-2-methylpropanoate <=> 2 H+ + NADH + Methylmalonate  (cytosol)
   Genes: gnl_DSMZ_unitig_0_quiver_consensus_1266793_1265372 or gnl_DSMZ_unitig_0_quiver_consensus_1271596_1270181 or gnl_DSMZ_unitig_0_quiver_consensus_2336076_2337554 or gnl_DSMZ_unitig_0_quiver_consensus_240730_242166 or gnl_DSMZ_unitig_0_quiver_consensus_2675802_2677316 or gnl_DSMZ_unitig_0_quiver_consensus_3129301_3130752 or gnl_DSMZ_unitig_0_quiver_consensus_3474543_3475964 or gnl_DSMZ_unitig_0_quiver_consensus_3929091_3930542 or gnl_DSMZ_unitig_0_quiver_consensus_398718_397255 or gnl_DSMZ_unitig_0_quiver_consensus_4062040_4060589 or gnl_DSMZ_unitig_0_quiver_consensus_4098407_4096932 or gnl_DSMZ_unitig_0_quiver_consensus_4192410_4190968 or gnl_DSMZ_unitig_0_quiver_consensus_4339104_4340543 or gnl_DSMZ_unitig_0_quiver_consensus_5575875_5574460 or gnl_DSMZ_unitig_0_quiver_consensus_6231957_6233459 or gnl_DSMZ_unitig_0_quiver_consensus_6529508_6530965 or gnl_DSMZ_unitig_0_quiver_consensus_6630116_6631471 or gnl_DSMZ_unitig_0_quiver_consensus_6859512_6858040

21. N-Acetylputrescine:oxygen oxidoreductase(deaminating)(flavin-containing) (rxn02826_c0), EC 1.4.3.4, 1.4.3.9
   H2O + O2 + N-Acetylputrescine => H2O2 + NH3 + N4-Acetylaminobutanal  (cytosol)
   Genes: gnl_DSMZ_unitig_0_quiver_consensus_1566758_1568098

22. N4-Acetylaminobutanal:NAD+ oxidoreductase (rxn03423_c0), EC 1.2.1.3, 1.1.1.70
   H2O + NAD + N4-Acetylaminobutanal <=> 2 H+ + NADH + 4-Acetamidobutanoate  (cytosol)
   Genes: gnl_DSMZ_unitig_0_quiver_consensus_1266793_1265372 or gnl_DSMZ_unitig_0_quiver_consensus_1271596_1270181 or gnl_DSMZ_unitig_0_quiver_consensus_2336076_2337554 or gnl_DSMZ_unitig_0_quiver_consensus_240730_242166 or gnl_DSMZ_unitig_0_quiver_consensus_2675802_2677316 or gnl_DSMZ_unitig_0_quiver_consensus_3129301_3130752 or gnl_DSMZ_unitig_0_quiver_consensus_3474543_3475964 or gnl_DSMZ_unitig_0_quiver_consensus_3929091_3930542 or gnl_DSMZ_unitig_0_quiver_consensus_398718_397255 or gnl_DSMZ_unitig_0_quiver_consensus_4062040_4060589 or gnl_DSMZ_unitig_0_quiver_consensus_4098407_4096932 or gnl_DSMZ_unitig_0_quiver_consensus_4192410_4190968 or gnl_DSMZ_unitig_0_quiver_consensus_4339104_4340543 or gnl_DSMZ_unitig_0_quiver_consensus_5575875_5574460 or gnl_DSMZ_unitig_0_quiver_consensus_6231957_6233459 or gnl_DSMZ_unitig_0_quiver_consensus_6529508_6530965 or gnl_DSMZ_unitig_0_quiver_consensus_6630116_6631471 or gnl_DSMZ_unitig_0_quiver_consensus_6859512_6858040

23. Imidazole acetaldehyde:NAD+ oxidoreductase (rxn02853_c0), EC 1.2.1.3, 1.1.1.70
   H2O + NAD + Imidazole acetaldehyde <=> 2 H+ + NADH + 4-Imidazoleacetate  (cytosol)
   Genes: gnl_DSMZ_unitig_0_quiver_consensus_1266793_1265372 or gnl_DSMZ_unitig_0_quiver_consensus_1271596_1270181 or gnl_DSMZ_unitig_0_quiver_consensus_2336076_2337554 or gnl_DSMZ_unitig_0_quiver_consensus_240730_242166 or gnl_DSMZ_unitig_0_quiver_consensus_2675802_2677316 or gnl_DSMZ_unitig_0_quiver_consensus_3129301_3130752 or gnl_DSMZ_unitig_0_quiver_consensus_3474543_3475964 or gnl_DSMZ_unitig_0_quiver_consensus_3929091_3930542 or gnl_DSMZ_unitig_0_quiver_consensus_398718_397255 or gnl_DSMZ_unitig_0_quiver_consensus_4062040_4060589 or gnl_DSMZ_unitig_0_quiver_consensus_4098407_4096932 or gnl_DSMZ_unitig_0_quiver_consensus_4192410_4190968 or gnl_DSMZ_unitig_0_quiver_consensus_4339104_4340543 or gnl_DSMZ_unitig_0_quiver_consensus_5575875_5574460 or gnl_DSMZ_unitig_0_quiver_consensus_6231957_6233459 or gnl_DSMZ_unitig_0_quiver_consensus_6529508_6530965 or gnl_DSMZ_unitig_0_quiver_consensus_6630116_6631471 or gnl_DSMZ_unitig_0_quiver_consensus_6859512_6858040

24. 4-(2-Aminoethyl)-1,2-benzenediol:oxygen oxidoreductase(deaminating)(flavin-containing) (rxn02993_c0), EC 1.4.3.4, 1.4.3.9
   H2O + O2 + Dopamine => H2O2 + NH3 + Protocatechuatealdehyde  (cytosol)
   Genes: gnl_DSMZ_unitig_0_quiver_consensus_1566758_1568098

25. 3,4-Dihydroxyphenylacetaldehyde:NAD+ oxidoreductase (rxn02364_c0), EC 1.2.1.5
   H2O + NAD + Protocatechuatealdehyde <=> 2 H+ + NADH + Homoprotocatechuate  (cytosol)
   Genes: gnl_DSMZ_unitig_0_quiver_consensus_1266850_1265372 or gnl_DSMZ_unitig_0_quiver_consensus_1271596_1270181 or gnl_DSMZ_unitig_0_quiver_consensus_2336076_2337554 or gnl_DSMZ_unitig_0_quiver_consensus_240730_242166 or gnl_DSMZ_unitig_0_quiver_consensus_2675802_2677316 or gnl_DSMZ_unitig_0_quiver_consensus_3129301_3130752 or gnl_DSMZ_unitig_0_quiver_consensus_3474489_3475952 or gnl_DSMZ_unitig_0_quiver_consensus_3929091_3930542 or gnl_DSMZ_unitig_0_quiver_consensus_398703_397282 or gnl_DSMZ_unitig_0_quiver_consensus_4062040_4060589 or gnl_DSMZ_unitig_0_quiver_consensus_4098407_4096932 or gnl_DSMZ_unitig_0_quiver_consensus_4192410_4190962 or gnl_DSMZ_unitig_0_quiver_consensus_4339104_4340543 or gnl_DSMZ_unitig_0_quiver_consensus_5575875_5574460 or gnl_DSMZ_unitig_0_quiver_consensus_5932829_5931387 or gnl_DSMZ_unitig_0_quiver_consensus_6231957_6233459 or gnl_DSMZ_unitig_0_quiver_consensus_6529499_6530944 or gnl_DSMZ_unitig_0_quiver_consensus_6630116_6631471 or gnl_DSMZ_unitig_0_quiver_consensus_6859512_6858040

26. 3alpha,7alpha-Dihydroxy-5beta-cholestan-26-al:NAD+ oxidoreductase (rxn03106_c0), EC 1.2.1.3, 1.1.1.70
   H2O + NAD + 3alpha,7alpha-Dihydroxy-5beta-cholestan-26-al <=> 2 H+ + NADH + 3alpha,7alpha-Dihydroxy-5beta-cholestanate  (cytosol)
   Genes: gnl_DSMZ_unitig_0_quiver_consensus_1266793_1265372 or gnl_DSMZ_unitig_0_quiver_consensus_1271596_1270181 or gnl_DSMZ_unitig_0_quiver_consensus_2336076_2337554 or gnl_DSMZ_unitig_0_quiver_consensus_240730_242166 or gnl_DSMZ_unitig_0_quiver_consensus_2675802_2677316 or gnl_DSMZ_unitig_0_quiver_consensus_3129301_3130752 or gnl_DSMZ_unitig_0_quiver_consensus_3474543_3475964 or gnl_DSMZ_unitig_0_quiver_consensus_3929091_3930542 or gnl_DSMZ_unitig_0_quiver_consensus_398718_397255 or gnl_DSMZ_unitig_0_quiver_consensus_4062040_4060589 or gnl_DSMZ_unitig_0_quiver_consensus_4098407_4096932 or gnl_DSMZ_unitig_0_quiver_consensus_4192410_4190968 or gnl_DSMZ_unitig_0_quiver_consensus_4339104_4340543 or gnl_DSMZ_unitig_0_quiver_consensus_5575875_5574460 or gnl_DSMZ_unitig_0_quiver_consensus_6231957_6233459 or gnl_DSMZ_unitig_0_quiver_consensus_6529508_6530965 or gnl_DSMZ_unitig_0_quiver_consensus_6630116_6631471 or gnl_DSMZ_unitig_0_quiver_consensus_6859512_6858040

27. N-Methylhistamine:oxygen oxidoreductase (deaminating) (copper-containing) (rxn03195_c0), EC 1.4.3.4, 1.4.3.9
   H2O + O2 + 3-Methylhistamine => H2O2 + NH3 + Methylimidazoleacetaldehyde  (cytosol)
   Genes: gnl_DSMZ_unitig_0_quiver_consensus_1566758_1568098

28. 3-Methoxytyramine:oxygen oxidoreductase (deaminating) (copper-containing) (rxn03342_c0), EC 1.4.3.4, 1.4.3.9
   H2O + O2 + 3-Methoxytyramine => H2O2 + NH3 + 3-Methoxy-4-hydroxyphenylacetaldehyde  (cytosol)
   Genes: gnl_DSMZ_unitig_0_quiver_consensus_1566758_1568098

29. L-Normetanephrine:oxygen oxidoreductase (deaminating) (copper-containing) (rxn03345_c0), EC 1.4.3.4, 1.4.3.9
   H2O + O2 + L-Normetanephrine => H2O2 + NH3 + 3-Methoxy-4-hydroxyphenylglycolaldehyde  (cytosol)
   Genes: gnl_DSMZ_unitig_0_quiver_consensus_1566758_1568098

30. 3-Methoxy-4-hydroxyphenylglycolaldehyde:NAD+ oxidoreductase (rxn03343_c0), EC 1.2.1.5
   H2O + NAD + 3-Methoxy-4-hydroxyphenylglycolaldehyde <=> 2 H+ + NADH + Vanillylmandelic acid  (cytosol)
   Genes: gnl_DSMZ_unitig_0_quiver_consensus_1266793_1265372 or gnl_DSMZ_unitig_0_quiver_consensus_1271596_1270181 or gnl_DSMZ_unitig_0_quiver_consensus_2336076_2337554 or gnl_DSMZ_unitig_0_quiver_consensus_240730_242166 or gnl_DSMZ_unitig_0_quiver_consensus_2675802_2677316 or gnl_DSMZ_unitig_0_quiver_consensus_3129301_3130752 or gnl_DSMZ_unitig_0_quiver_consensus_3474489_3475952 or gnl_DSMZ_unitig_0_quiver_consensus_3929091_3930542 or gnl_DSMZ_unitig_0_quiver_consensus_398703_397282 or gnl_DSMZ_unitig_0_quiver_consensus_4062040_4060589 or gnl_DSMZ_unitig_0_quiver_consensus_4098407_4096932 or gnl_DSMZ_unitig_0_quiver_consensus_4192410_4190968 or gnl_DSMZ_unitig_0_quiver_consensus_4339104_4340543 or gnl_DSMZ_unitig_0_quiver_consensus_5575875_5574460 or gnl_DSMZ_unitig_0_quiver_consensus_5932850_5931411 or gnl_DSMZ_unitig_0_quiver_consensus_6231957_6233459 or gnl_DSMZ_unitig_0_quiver_consensus_6529508_6530965 or gnl_DSMZ_unitig_0_quiver_consensus_6630116_6631471 or gnl_DSMZ_unitig_0_quiver_consensus_6859512_6858040

31. L-Metanephrine:oxygen oxidoreductase (deaminating) (flavin-containing) (rxn03346_c0), EC 1.4.3.4, 1.4.3.9
   H2O + O2 + L-Metanephrine => H2O2 + Methanamine + 3-Methoxy-4-hydroxyphenylglycolaldehyde  (cytosol)
   Genes: gnl_DSMZ_unitig_0_quiver_consensus_1566758_1568098

32. 3-Hydroxykynurenamine:oxygen oxidoreductase(deaminating)(flavin-containing) (rxn03358_c0), EC 1.4.3.4, 1.4.3.9
   O2 + 3-Hydroxykynurenamine => H2O2 + NH3 + Quinoline-4,8-diol  (cytosol)
   Genes: gnl_DSMZ_unitig_0_quiver_consensus_1566758_1568098

33. 5-Hydroxykynurenamine:oxygen oxidoreductase(deaminating)(flavin-containing) (rxn03359_c0), EC 1.4.3.4, 1.4.3.9
   O2 + 5-Hydroxykynurenamine => H2O2 + NH3 + Quinoline-4,6-diol  (cytosol)
   Genes: gnl_DSMZ_unitig_0_quiver_consensus_1566758_1568098

34. Chloroacetaldehyde:NAD+ oxidoreductase (rxn03598_c0), EC 1.2.1.3, 1.1.1.70
   H2O + NAD + 2-Chloroethanal <=> 2 H+ + NADH + Chloroacetic acid  (cytosol)
   Genes: gnl_DSMZ_unitig_0_quiver_consensus_1266793_1265372 or gnl_DSMZ_unitig_0_quiver_consensus_1271596_1270181 or gnl_DSMZ_unitig_0_quiver_consensus_2336076_2337554 or gnl_DSMZ_unitig_0_quiver_consensus_240730_242166 or gnl_DSMZ_unitig_0_quiver_consensus_2675802_2677316 or gnl_DSMZ_unitig_0_quiver_consensus_3129301_3130752 or gnl_DSMZ_unitig_0_quiver_consensus_3474543_3475964 or gnl_DSMZ_unitig_0_quiver_consensus_3929091_3930542 or gnl_DSMZ_unitig_0_quiver_consensus_398718_397255 or gnl_DSMZ_unitig_0_quiver_consensus_4062040_4060589 or gnl_DSMZ_unitig_0_quiver_consensus_4098407_4096932 or gnl_DSMZ_unitig_0_quiver_consensus_4192410_4190968 or gnl_DSMZ_unitig_0_quiver_consensus_4339104_4340543 or gnl_DSMZ_unitig_0_quiver_consensus_5575875_5574460 or gnl_DSMZ_unitig_0_quiver_consensus_6231957_6233459 or gnl_DSMZ_unitig_0_quiver_consensus_6529508_6530965 or gnl_DSMZ_unitig_0_quiver_consensus_6630116_6631471 or gnl_DSMZ_unitig_0_quiver_consensus_6859512_6858040

35. Aldehyde:NAD+ oxidoreductase (rxn04234_c0), EC 1.2.1.3, 1.1.1.70
   H2O + NAD + Perillaldehyde <=> 2 H+ + NADH + Perillic acid  (cytosol)
   Genes: gnl_DSMZ_unitig_0_quiver_consensus_1266793_1265372 or gnl_DSMZ_unitig_0_quiver_consensus_1271596_1270181 or gnl_DSMZ_unitig_0_quiver_consensus_2336076_2337554 or gnl_DSMZ_unitig_0_quiver_consensus_240730_242166 or gnl_DSMZ_unitig_0_quiver_consensus_2675802_2677316 or gnl_DSMZ_unitig_0_quiver_consensus_3129301_3130752 or gnl_DSMZ_unitig_0_quiver_consensus_3474543_3475964 or gnl_DSMZ_unitig_0_quiver_consensus_3929091_3930542 or gnl_DSMZ_unitig_0_quiver_consensus_398718_397255 or gnl_DSMZ_unitig_0_quiver_consensus_4062040_4060589 or gnl_DSMZ_unitig_0_quiver_consensus_4098407_4096932 or gnl_DSMZ_unitig_0_quiver_consensus_4192410_4190968 or gnl_DSMZ_unitig_0_quiver_consensus_4339104_4340543 or gnl_DSMZ_unitig_0_quiver_consensus_5575875_5574460 or gnl_DSMZ_unitig_0_quiver_consensus_6231957_6233459 or gnl_DSMZ_unitig_0_quiver_consensus_6529508_6530965 or gnl_DSMZ_unitig_0_quiver_consensus_6630116_6631471 or gnl_DSMZ_unitig_0_quiver_consensus_6859512_6858040

36. 1-octanal dehydrogenase (NAD+) (rxn09975_c0), EC 1.2.1.3, 1.1.1.70
   H2O + NAD + octanal <=> 2 H+ + NADH + octanoate  (cytosol)
   Genes: gnl_DSMZ_unitig_0_quiver_consensus_1266793_1265372 or gnl_DSMZ_unitig_0_quiver_consensus_1271596_1270181 or gnl_DSMZ_unitig_0_quiver_consensus_2336076_2337554 or gnl_DSMZ_unitig_0_quiver_consensus_240730_242166 or gnl_DSMZ_unitig_0_quiver_consensus_2675802_2677316 or gnl_DSMZ_unitig_0_quiver_consensus_3129301_3130752 or gnl_DSMZ_unitig_0_quiver_consensus_3474543_3475964 or gnl_DSMZ_unitig_0_quiver_consensus_3929091_3930542 or gnl_DSMZ_unitig_0_quiver_consensus_398718_397255 or gnl_DSMZ_unitig_0_quiver_consensus_4062040_4060589 or gnl_DSMZ_unitig_0_quiver_consensus_4098407_4096932 or gnl_DSMZ_unitig_0_quiver_consensus_4192410_4190968 or gnl_DSMZ_unitig_0_quiver_consensus_4339104_4340543 or gnl_DSMZ_unitig_0_quiver_consensus_5575875_5574460 or gnl_DSMZ_unitig_0_quiver_consensus_6231957_6233459 or gnl_DSMZ_unitig_0_quiver_consensus_6529508_6530965 or gnl_DSMZ_unitig_0_quiver_consensus_6630116_6631471 or gnl_DSMZ_unitig_0_quiver_consensus_6859512_6858040

37. fatty aldehyde dehydrogenase (rxn19124_c0), EC 1.2.1.3, 1.1.1.70
   H2O + NAD + 1-Octanal <=> 2 H+ + NADH + octanoate  (cytosol)
   Genes: gnl_DSMZ_unitig_0_quiver_consensus_1266793_1265372 or gnl_DSMZ_unitig_0_quiver_consensus_1271596_1270181 or gnl_DSMZ_unitig_0_quiver_consensus_2336076_2337554 or gnl_DSMZ_unitig_0_quiver_consensus_240730_242166 or gnl_DSMZ_unitig_0_quiver_consensus_2675802_2677316 or gnl_DSMZ_unitig_0_quiver_consensus_3129301_3130752 or gnl_DSMZ_unitig_0_quiver_consensus_3474543_3475964 or gnl_DSMZ_unitig_0_quiver_consensus_3929091_3930542 or gnl_DSMZ_unitig_0_quiver_consensus_398718_397255 or gnl_DSMZ_unitig_0_quiver_consensus_4062040_4060589 or gnl_DSMZ_unitig_0_quiver_consensus_4098407_4096932 or gnl_DSMZ_unitig_0_quiver_consensus_4192410_4190968 or gnl_DSMZ_unitig_0_quiver_consensus_4339104_4340543 or gnl_DSMZ_unitig_0_quiver_consensus_5575875_5574460 or gnl_DSMZ_unitig_0_quiver_consensus_6231957_6233459 or gnl_DSMZ_unitig_0_quiver_consensus_6529508_6530965 or gnl_DSMZ_unitig_0_quiver_consensus_6630116_6631471 or gnl_DSMZ_unitig_0_quiver_consensus_6859512_6858040

38. didemethylcitalopram:oxygen oxidoreductase(deaminating)(flavin-containing) (rxn11875_c0), EC 1.4.3.4, 1.4.3.9
   H2O + O2 + Didemethylcitalopram => H2O2 + NH3 + Citalopram aldehyde  (cytosol)
   Genes: gnl_DSMZ_unitig_0_quiver_consensus_1566758_1568098

39. Citalopram:oxygen oxidoreductase(deaminating)(flavin-containing) (rxn12038_c0), EC 1.4.3.4, 1.4.3.9
   H2O + O2 + Citalopram => H2O2 + Citalopram aldehyde + (CH3)2NH  (cytosol)
   Genes: gnl_DSMZ_unitig_0_quiver_consensus_1566758_1568098

40. Demethylcitalopram:oxygen oxidoreductase(deaminating)(flavin-containing) (rxn12039_c0), EC 1.4.3.4, 1.4.3.9
   H2O + O2 + Demethylcitalopram => H2O2 + Methanamine + Citalopram aldehyde  (cytosol)
   Genes: gnl_DSMZ_unitig_0_quiver_consensus_1566758_1568098

41. 3-Butyn-1-al:NAD+ oxidoreductase (rxn33160_c0), EC 1.2.1.3, 1.1.1.70
   H2O + NAD + 3-Butyn-1-al <=> 2 H+ + NADH + 3-Butynoate  (cytosol)
   Genes: gnl_DSMZ_unitig_0_quiver_consensus_1266793_1265372 or gnl_DSMZ_unitig_0_quiver_consensus_1271596_1270181 or gnl_DSMZ_unitig_0_quiver_consensus_2336076_2337554 or gnl_DSMZ_unitig_0_quiver_consensus_240730_242166 or gnl_DSMZ_unitig_0_quiver_consensus_2675802_2677316 or gnl_DSMZ_unitig_0_quiver_consensus_3129301_3130752 or gnl_DSMZ_unitig_0_quiver_consensus_3474543_3475964 or gnl_DSMZ_unitig_0_quiver_consensus_3929091_3930542 or gnl_DSMZ_unitig_0_quiver_consensus_398718_397255 or gnl_DSMZ_unitig_0_quiver_consensus_4062040_4060589 or gnl_DSMZ_unitig_0_quiver_consensus_4098407_4096932 or gnl_DSMZ_unitig_0_quiver_consensus_4192410_4190968 or gnl_DSMZ_unitig_0_quiver_consensus_4339104_4340543 or gnl_DSMZ_unitig_0_quiver_consensus_5575875_5574460 or gnl_DSMZ_unitig_0_quiver_consensus_6231957_6233459 or gnl_DSMZ_unitig_0_quiver_consensus_6529508_6530965 or gnl_DSMZ_unitig_0_quiver_consensus_6630116_6631471 or gnl_DSMZ_unitig_0_quiver_consensus_6859512_6858040

Genes: gnl_DSMZ_unitig_0_quiver_consensus_1266793_1265372, gnl_DSMZ_unitig_0_quiver_consensus_1271596_1270181, gnl_DSMZ_unitig_0_quiver_consensus_2336076_2337554, gnl_DSMZ_unitig_0_quiver_consensus_240730_242166, gnl_DSMZ_unitig_0_quiver_consensus_2675802_2677316, gnl_DSMZ_unitig_0_quiver_consensus_3129301_3130752, gnl_DSMZ_unitig_0_quiver_consensus_3474543_3475964, gnl_DSMZ_unitig_0_quiver_consensus_3929091_3930542, gnl_DSMZ_unitig_0_quiver_consensus_398703_397282, gnl_DSMZ_unitig_0_quiver_consensus_4062040_4060589, gnl_DSMZ_unitig_0_quiver_consensus_4098407_4096932, gnl_DSMZ_unitig_0_quiver_consensus_4192410_4190968, gnl_DSMZ_unitig_0_quiver_consensus_4339104_4340543, gnl_DSMZ_unitig_0_quiver_consensus_4456530_4457885, gnl_DSMZ_unitig_0_quiver_consensus_5575875_5574460, gnl_DSMZ_unitig_0_quiver_consensus_5932850_5931411, gnl_DSMZ_unitig_0_quiver_consensus_6231957_6233459, gnl_DSMZ_unitig_0_quiver_consensus_6529508_6530965, gnl_DSMZ_unitig_0_quiver_consensus_6630116_6631471, gnl_DSMZ_unitig_0_quiver_consensus_6859512_6858040, gnl_DSMZ_unitig_0_quiver_consensus_819159_820610, gnl_DSMZ_unitig_0_quiver_consensus_839521_840966, gnl_DSMZ_unitig_0_quiver_consensus_3474489_3475952, gnl_DSMZ_unitig_0_quiver_consensus_398718_397255, gnl_DSMZ_unitig_0_quiver_consensus_1566758_1568098, gnl_DSMZ_unitig_0_quiver_consensus_5932829_5931387, gnl_DSMZ_unitig_0_quiver_consensus_1271599_1270178, gnl_DSMZ_unitig_0_quiver_consensus_4339101_4340543, gnl_DSMZ_unitig_0_quiver_consensus_4456539_4457882, gnl_DSMZ_unitig_0_quiver_consensus_1266850_1265372, gnl_DSMZ_unitig_0_quiver_consensus_4192410_4190962, gnl_DSMZ_unitig_0_quiver_consensus_6529499_6530944